Terpenoid backbone biosynthesis in Actinobacillus pleuropneumoniae serovar 3 str JL03
Subsystem of AGORA2 Actinobacillus pleuropneumoniae serovar 3 str JL03, a genome-scale metabolic model of Actinobacillus pleuropneumoniae serovar 3 str JL03, version 2.01. It holds 19 reactions and 17 genes.

reaction | equation | compartment | EC | gene rule | PMID
1-deoxy-D-xylulose 5-phosphate synthase | Glyceraldehyde 3-phosphate + H+ + Pyruvate => CO2 + 1-deoxy-D-xylulose 5-phosphate | cytosol | 4.1.3.37 | 434271.4.210.peg | -
1-deoxy-D-xylulose reductoisomerase, reversible | 1-deoxy-D-xylulose 5-phosphate + H+ + NADPH <=> 2-C-methyl-D-erythritol 4-phosphate + NADP+ | cytosol | 1.1.1.267 | APJL_RS02120 or WP_012262810.1 | -
2-C-methyl-D-erythritol 4-phosphate cytidylyltransferase | 2-C-methyl-D-erythritol 4-phosphate + CTP + H+ => 4-(cytidine 5-diphospho)-2-C-methyl-D-erythritol + Diphosphate | cytosol | 2.7.7.60 | WP_012262968.1 or APJL_RS03960 | -
4-(cytidine 5-diphospho)-2-C-methyl-D-erythritol kinase | 4-(cytidine 5-diphospho)-2-C-methyl-D-erythritol + ATP => 2-phospho-4-(cytidine 5-diphospho)-2-C-methyl-D-erythritol + ADP + H+ | cytosol | 2.7.1.148 | APJL_RS03825 | -
2-C-methyl-D-erythritol 2,4-cyclodiphosphate synthase | 2-phospho-4-(cytidine 5-diphospho)-2-C-methyl-D-erythritol => 2-C-methyl-D-erythritol 2,4-cyclodiphosphate + CMP | cytosol | 4.6.1.12 | WP_005604392.1 or APJL_RS03965 | -
2C-methyl-D-erythritol 2,4 cyclodiphosphate dehydratase | 2-C-methyl-D-erythritol 2,4-cyclodiphosphate + NADH => 1-hydroxy-2-methyl-2-(E)-butenyl 4-diphosphate + H2O + NAD+ | cytosol | 1.17.7.1 | APJL_RS05905 | -
1-hydroxy-2-methyl-2-(E)-butenyl 4-diphosphate reductase (dmpp) | 1-hydroxy-2-methyl-2-(E)-butenyl 4-diphosphate + H+ + NADH => Dimethylallyl diphosphate + H2O + NAD+ | cytosol | 1.17.1.2 | APJL_RS07755 or WP_012263266.1 | -
Dimethylallyl-diphosphate:aspulvinone-E dimethylallyltransferase | Aspulvinone E + 2 Dimethylallyl diphosphate <=> Aspulvinone H + 2 Diphosphate | cytosol | - | APJL_RS04070 | -
4-hydroxy-3-methylbut-2-enyl diphosphate reductase (NADP), reversible | 1-hydroxy-2-methyl-2-(E)-butenyl 4-diphosphate + H+ + NADPH <=> Dimethylallyl diphosphate + H2O + NADP+ | cytosol | 1.17.1.2 | APJL_RS07755 or WP_012263266.1 | -
dimethylallyl-diphosphate:leachianone-G 2-dimethylallyltransferase | Dimethylallyl diphosphate + Leachianone G <=> Diphosphate + Sophoraflavanone G | cytosol | - | APJL_RS10135 | -
dimethylallyl-diphosphate:naringenin 8-dimethylallyltransferase | Dimethylallyl diphosphate + Naringenin <=> Flavaprenin + Diphosphate | cytosol | - | WP_012263244.1 or APJL_RS07420 | -
1-hydroxy-2-methyl-2-(E)-butenyl 4-diphosphate reductase (ipdp) | 1-hydroxy-2-methyl-2-(E)-butenyl 4-diphosphate + H+ + NADH => H2O + Isopentenyl diphosphate + NAD+ | cytosol | 1.17.1.2 | WP_012263266.1 or APJL_RS07755 | -
geranylgeranyltranstransferase | 2-trans,6-trans,10-trans-geranylgeranyl diphosphate(3-) + Isopentenyl diphosphate => all-trans-Pentaprenyl diphosphate + Diphosphate | cytosol | 2.5.1.81 | APJL_RS10320 | -
trans-pentaprenyltranstransferase | Isopentenyl diphosphate + all-trans-Pentaprenyl diphosphate => all-trans-Hexaprenyl diphosphate + Diphosphate | cytosol | 2.5.1.90 | APJL_RS10320 | -
trans-hexaprenyltranstransferase | all-trans-Hexaprenyl diphosphate + Isopentenyl diphosphate => all-trans-Heptaprenyl diphosphate + Diphosphate | cytosol | 2.5.1.30 | APJL_RS10320 | -
all-trans-Heptaprenyltransferase | all-trans-Heptaprenyl diphosphate + Isopentenyl diphosphate => all-trans-Octaprenyl diphosphate + Diphosphate | cytosol | 2.5.1.90 | APJL_RS10320 | -
isopentenyl-diphosphateNAD(P)+ oxidoreductase | 1-hydroxy-2-methyl-2-(E)-butenyl 4-diphosphate + H+ + NADPH => H2O + Isopentenyl diphosphate + NADP+ | cytosol | 1.17.1.2 | APJL_RS07755 or WP_012263266.1 | -
S-prenyl-L-cysteine:oxygen oxidoreductase | H2O + O2 + Prenyl-L-cysteine => L-cysteine + Hydrogen peroxide + Prenal | cytosol | - | WP_009874818.1 | -
solanesyl-diphosphate:4-hydroxybenzoate nonaprenyltransferase | 4-hydroxybenzoate + all-trans-Nonaprenyl diphosphate; solanesyl diphosphate <=> Nonaprenyl-4-hydroxybenzoate + Diphosphate | cytosol | - | APJL_RS04070 | -

Genes: APJL_RS03825, APJL_RS04070, APJL_RS07755, WP_012263266.1, APJL_RS02120, WP_012262810.1, 434271.4.210.peg, APJL_RS10320, APJL_RS10135, APJL_RS05905, WP_005604392.1, APJL_RS03965, WP_012262968.1, APJL_RS03960, WP_012263244.1, APJL_RS07420, WP_009874818.1